Path2Models BMID000000140365: Xylene degradation
Organism: Bacillus halodurans (strain ATCC BAA-125 / DSM 18197 / FERM 7344 / JCM 9153 / C-125)
7 reactions and 8 genes.
The model assigns no subsystems; reactions are grouped by the KEGG pathway of their KEGG reaction, so a group may be only a fragment of its pathway. Arrows are two-way because the pipeline did not curate directions.

1. 4-Methylbenzyl alcohol:NAD+ oxidoreductase (MNXR242_i), EC 1.1.1.90
   H(+) + NADH(2-) + p-tolualdehyde <=> 4-methylbenzyl alcohol + NAD(+)  (intracellular)
   Genes: BH2011 or MetaCyc_GJC5_2095_MONOMER or MetaCyc_GJC5_4030_MONOMER

2. R05347 (MNXR169_i), EC 1.1.1.90
   H(+) + NADH(2-) + m-tolualdehyde <=> 3-methylbenzyl alcohol + NAD(+)  (intracellular)
   Genes: BH2011 or MetaCyc_GJC5_2095_MONOMER or MetaCyc_GJC5_4030_MONOMER

3. R05348 (MNXR16033_i), EC 1.1.1.90
   H(+) + NADH(2-) + o-tolualdehyde <=> 2-Methylbenzyl alcohol + NAD(+)  (intracellular)
   Genes: BH2011

4. acetaldehyde:NAD+ oxidoreductase (CoA-acetylating) (MNXR353_i), EC 1.2.1.10
   H(+) + NADH(2-) + acetyl-CoA(4-) <=> CoA + acetaldehyde + NAD(+)  (intracellular)
   Genes: MetaCyc_GJC5_739_MONOMER or MetaCyc_GJC5_923_MONOMER or MetaCyc_GJC5_1083_MONOMER or MetaCyc_GJC5_2094_MONOMER

5. 2-Hydroxy-5-methyl-cis,cis-muconate 2-Oxo-5-methyl-cis-muconate isomerase (MNXR30526_i), EC 5.3.2.-
   2-Hydroxy-5-methyl-cis,cis-muconate <=> 5-methyl-2-oxo-3-hexene-1,6-dioate  (intracellular)
   Genes: BH3814

6. R05297 (MNXR55808_i), EC 4.2.1.132, 4.2.1.80
   2-Hydroxy-cis-hex-2,4-dienoate + H2O <=> 4-hydroxy-2-oxohexanoate  (intracellular)

7. R05298 (MNXR2998_i), EC 4.1.3.-, 4.1.3.39
   pyruvate + propanal <=> 4-hydroxy-2-oxohexanoate  (intracellular)